Phenylalanine metabolism in Gordonibacter pamelaeae
Subsystem of Gordonibacter pamelaeae 7-10-1-bT, DSM 19378 (opencobra/cobratoolbox), a genome-scale metabolic model of Gordonibacter pamelaeae. It holds 10 reactions and 12 genes.

- D-Erythrose 4-phosphate + H2O + Phosphoenolpyruvate => 2-Dehydro-3-deoxy-D-arabino-heptonate 7-phosphate + phosphate in the cytosol. 3-deoxy-D-arabino-heptulosonate 7-phosphate synthetase (EC 2.5.1.54), encoded by 657308.3.peg.2805.
- 2-Dehydro-3-deoxy-D-arabino-heptonate 7-phosphate => 3-Dehydroquinate + phosphate in the cytosol. 3-dehydroquinate synthase (EC 4.2.3.4), encoded by 657308.3.peg.1294.
- 3-Dehydroquinate => 3-Dehydroshikimate + H2O in the cytosol. 3-dehydroquinate dehydratase, irreversible (EC 4.2.1.10), encoded by 657308.3.peg.1295.
- 3-Dehydroshikimate + H+ + NADPH <=> NADP+ + Shikimate in the cytosol. shikimate dehydrogenase (EC 1.1.1.25, 1.1.1.282), encoded by 657308.3.peg.1290.
- ATP + Shikimate => ADP + H+ + Shikimate 5-phosphate in the cytosol. shikimate kinase (EC 2.7.1.71), encoded by 657308.3.peg.1293 or 657308.3.peg.970.
- Phosphoenolpyruvate + Shikimate 5-phosphate <=> 5-O-(1-Carboxyvinyl)-3-phosphoshikimate + phosphate in the cytosol. 3-phosphoshikimate 1-carboxyvinyltransferase (EC 2.5.1.19), encoded by 657308.3.peg.1750.
- 5-O-(1-Carboxyvinyl)-3-phosphoshikimate => chorismate + phosphate in the cytosol. chorismate synthase (EC 4.2.3.5), encoded by 657308.3.peg.1291 and 657308.3.peg.1292.
- L-Arogenate + Oxaloacetate <=> L-aspartate(1-) + Prephenate in the cytosol. L-arogenate:2-oxoglutarate aminotransferase, encoded by 657308.3.peg.2067.
- H+ + Prephenate => CO2 + H2O + keto-phenylpyruvate in the cytosol. prephenate dehydratase (EC 4.2.1.51, 4.2.1.91), encoded by 657308.3.peg.1843.
- 2-Oxoglutarate + L-phenylalanine <=> L-glutamate(1-) + keto-phenylpyruvate in the cytosol. Phenylalanine Transaminase (EC 2.6.1.1, 2.6.1.5, 2.6.1.57), encoded by 657308.3.peg.2640.

Genes: 657308.3.peg.1291, 657308.3.peg.1292, 657308.3.peg.2805, 657308.3.peg.1294, 657308.3.peg.1295, 657308.3.peg.2067, 657308.3.peg.2640, 657308.3.peg.1843, 657308.3.peg.1750, 657308.3.peg.1290, 657308.3.peg.1293, 657308.3.peg.970